Glycerolipid metabolism in Dorea sp. CAG:105
Subsystem of 1262872.0 (lanl/friendlyNets), a genome-scale metabolic model of Dorea sp. CAG:105. It holds 6 reactions and 9 genes.
The model file names no subsystems; reactions are grouped by the subsystem or pathway that their identifiers have in BiGG, VMH, KEGG or MetaCyc, so a group may be only a fragment of its pathway.

1. glycerol:NAD+ 2-oxidoreductase (rxn00762_c0), EC 1.1.1.6
   NAD + Glycerol ⇌ Glycerone + NADH + H+  (cytosol)
   Genes: CCX75128.1

2. ATP:glycerone phosphotransferase (rxn00744_c0), EC 2.7.1.29
   ATP + Glycerone → ADP + H+ + Glycerone-phosphate  (cytosol)
   Genes: CCX75548.1 or CCX75547.1 or CCX75698.1

3. ATP:glycerol 3-phosphotransferase (rxn00615_c0), EC 2.7.1.30
   ATP + Glycerol → ADP + H+ + Glycerol-3-phosphate  (cytosol)
   Genes: CCX75902.1

4. Glycerol:NAD+ oxidoreductase (rxn00763_c0), EC 1.1.1.-, 1.1.1.1, 1.1.1.21
   NAD + Glycerol ⇌ NADH + H+ + D-Glyceraldehyde  (cytosol)
   Genes: CCX75909.1 or CCX75758.1

5. D-Glyceraldehyde:NAD+ oxidoreductase (rxn01286_c0), EC 1.2.1.3
   H2O + NAD + D-Glyceraldehyde → NADH + 2 H+ + Glycerate  (cytosol)
   Genes: CCX75908.1

6. propane-1,3-diol:NAD+ 1-oxidoreductase (rxn02235_c0), EC 1.1.1.202
   1,3-Propanediol + NAD ⇌ 3-Hydroxypropanal + NADH + H+  (cytosol)
   Genes: CCX75564.1